One subsystem of 1313.14091 (emmamglass/ProbioticsAndWomensHealth), a genome-scale metabolic model of an organism or community that the file does not name: 13 reactions and 17 genes.
The model file names no subsystems; reactions are grouped by the subsystem or pathway that their identifiers have in BiGG, VMH, KEGG or MetaCyc, so a group may be only a fragment of its pathway.
Identifiers like spn:SP_1276 are KEGG genes, often of other species, which seem to stand in for this genome's matching genes.

1. GLUN, EC 3.5.1.2, 3.5.1.38, 6.3.5.4
   H2O + L-Glutamine -> NH3 + L-Glutamate  (cytosol)
   Genes: spn:SP_1276 or haxi:HAALTHF_04080n or spv:SPH_1391

2. Glutamate-Ammonia Ligase, EC 6.3.1.2
   ATP + NH3 + L-Glutamate -> ADP + Phosphate + L-Glutamine + H+  (cytosol)
   Genes: snv:SPNINV200_04450

3. Glucosamine--Fructose-6-Phosphate Aminotransferase (Isomerizing), EC 2.6.1.16
   L-Glutamine + D-fructose-6-phosphate <-> L-Glutamate + D-Glucosamine phosphate  (cytosol)
   Genes: snv:SPNINV200_02470 or lfb:C1X05_09295

4. Glutamate Dehydrogenase 2, EC 1.4.1.3, 1.4.1.4
   H2O + NADP + L-Glutamate <-> NADPH + NH3 + 2-Oxoglutarate + H+  (cytosol)
   Genes: spv:SPH_1446 or poc:NCTC13071_01678

5. GOGAT, EC 1.4.1.13
   NADP + 2 L-Glutamate <-> NADPH + 2-Oxoglutarate + L-Glutamine + H+  (cytosol)
   Genes: poc:NCTC13071_01678

6. ALT, EC 2.6.1.2
   2-Oxoglutarate + L-Alanine <-> Pyruvate + L-Glutamate  (cytosol)
   Genes: spv:SPH_2136

7. AS, EC 6.3.5.4
   H2O + ATP + L-Aspartate + L-Glutamine -> PPi + AMP + L-Glutamate + 2 H+ + L-Asparagine  (cytosol)
   Genes: spw:SPCG_0140

8. ASNN, EC 3.5.1.1, 3.5.1.38
   L-Asparagine + H2O -> NH3 + L-Aspartate  (cytosol)
   Genes: sjj:SPJ_1991 or lec:LGMK_02530

9. L-Aspartate:ammonia ligase (AMP-forming), EC 6.3.1.1, 6.3.5.4
   ATP + NH3 + L-Aspartate -> PPi + AMP + 2 H+ + L-Asparagine  (cytosol)
   Genes: spn:SP_1970

10. L-Asparagine:2-oxo-acid aminotransferase, EC 2.6.1.14
   2-Oxo acid + L-Asparagine <-> 2-Oxosuccinamate + L-Amino acid  (cytosol)
   Genes: spv:SPH_1658

11. ARGSS, EC 6.3.4.5
   ATP + L-Aspartate + Citrulline -> PPi + AMP + 2 H+ + L-Argininosuccinate  (cytosol)
   Genes: spv:SPH_0215

12. 2-(Nomega-L-arginino)succinate arginine-lyase (fumarate-forming), EC 4.3.2.1
   L-Argininosuccinate <-> Fumarate + L-Arginine  (cytosol)
   Genes: spd:SPD_0111

13. L-Aspartate ammonia-lyase, EC 3.5.1.38, 4.3.1.1
   L-Aspartate <-> NH3 + Fumarate  (cytosol)
   Genes: nev:NTE_00759

Subsystem: Alanine, aspartate and glutamate metabolism